filtered-Reactions.tbl (DriesClose/Validation-PaRMMoSaHN): adipate biosynthesis
Organism: an organism or community that the file does not name
20 reactions and 6 genes.

1. Succinyl-CoA:acetyl-CoA C-acyltransferase, EC 2.3.1.9, 2.3.1.16
   CoA + 3-Oxoadipyl-CoA → Acetyl-CoA + Succinyl-CoA  (cytosol)
   Genes: NOEMGP_10645 or NOEMGP_14215 or NOEMGP_15040

2. (S)-3-Hydroxybutanoyl-CoA:NAD+ oxidoreductase, EC 1.1.1.35
   NAD + (S)-3-Hydroxybutyryl-CoA ⇌ H+ + NADH + Acetoacetyl-CoA  (cytosol)
   Genes: NOEMGP_10635 or NOEMGP_14205 or NOEMGP_15045

3. (S)-3-Hydroxyhexadecanoyl-CoA:NAD+ oxidoreductase, EC 1.1.1.35
   NAD + (S)-3-Hydroxyhexadecanoyl-CoA ⇌ H+ + NADH + 3-Oxopalmitoyl-CoA  (cytosol)
   Genes: NOEMGP_10635 or NOEMGP_14205 or NOEMGP_15045

4. (S)-3-Hydroxydodecanoyl-CoA:NAD+ oxidoreductase, EC 1.1.1.35
   NAD + (S)-3-Hydroxydodecanoyl-CoA ⇌ H+ + NADH + 3-Oxododecanoyl-CoA  (cytosol)
   Genes: NOEMGP_10635 or NOEMGP_14205 or NOEMGP_15045

5. (S)-Hydroxydecanoyl-CoA:NAD+ oxidoreductase, EC 1.1.1.35
   NAD + (S)-Hydroxydecanoyl-CoA ⇌ H+ + NADH + 3-Oxodecanoyl-CoA  (cytosol)
   Genes: NOEMGP_10635 or NOEMGP_14205 or NOEMGP_15045

6. (S)-Hydroxyoctanoyl-CoA:NAD+ oxidoreductase, EC 1.1.1.35
   NAD + (S)-Hydroxyoctanoyl-CoA ⇌ H+ + NADH + 3-Oxooctanoyl-CoA  (cytosol)
   Genes: NOEMGP_10635 or NOEMGP_14205 or NOEMGP_15045

7. (S)-Hydroxyhexanoyl-CoA:NAD+ oxidoreductase, EC 1.1.1.35
   NAD + (S)-Hydroxyhexanoyl-CoA ⇌ H+ + NADH + 3-Oxohexanoyl-CoA  (cytosol)
   Genes: NOEMGP_10635 or NOEMGP_14205 or NOEMGP_15045

8. 3alpha,7alpha,24-trihydroxy-5beta-cholestanoyl-CoA:NAD+ oxidoreductase, EC 1.1.1.35
   NAD + 3alpha,7alpha,24-Trihydroxy-5beta-cholestanoyl-CoA ⇌ H+ + NADH + 3alpha,7alpha-Dihydroxy-5beta-24-oxocholestanoyl-CoA  (cytosol)
   Genes: NOEMGP_10635 or NOEMGP_14205 or NOEMGP_15045

9. 3alpha,7alpha,12alpha,24-tetrahydroxy-5beta-cholestanoyl-CoA:NAD+ oxidoreductase, EC 1.1.1.35
   NAD + 3alpha,7alpha,12alpha,24-Tetrahydroxy-5beta-cholestanoyl-CoA ⇌ H+ + NADH + 3alpha,7alpha,12alpha-Trihydroxy-5beta-24-oxocholestanoyl-CoA  (cytosol)
   Genes: NOEMGP_10635 or NOEMGP_14205 or NOEMGP_15045

10. 3alpha,7alpha,12alpha,24-tetrahydroxy-5beta-cholestanoyl-CoA:NAD+ oxidoreductase, EC 1.1.1.35
   NAD + (24R,25R)-3alpha,7alpha,12alpha,24-Tetrahydroxy-5beta-cholestan-26- oyl-CoA ⇌ H+ + NADH + 3alpha,7alpha,12alpha-Trihydroxy-5beta-24-oxocholestanoyl-CoA  (cytosol)
   Genes: NOEMGP_10635 or NOEMGP_14205 or NOEMGP_15045

11. (3S)-3-Hydroxyacyl-CoA:NAD+ oxidoreductase, EC 1.1.1.35
   NAD + (Hydroxymethylphenyl)succinyl-CoA ⇌ H+ + NADH + Benzoylsuccinyl-CoA  (cytosol)
   Genes: NOEMGP_10635 or NOEMGP_14205 or NOEMGP_15045

12. (S)-3-hydroxyacyl-CoA:NAD+ oxidoreductase, EC 1.1.1.35
   H+ + NADH + 3-Oxoadipyl-CoA → NAD + (3S)-3-Hydroxyadipyl-CoA  (cytosol)
   Genes: NOEMGP_10635 or NOEMGP_14205 or NOEMGP_15045

13. (3S)-3-Hydroxyacyl-CoA:NAD+ oxidoreductase, EC 1.1.1.35
   NAD + (S)-3-Hydroxyacyl-CoA ⇌ H+ + NADH + 3-Oxoacyl-CoA  (cytosol)
   Genes: NOEMGP_10635 or NOEMGP_14205 or NOEMGP_15045

14. (S)-3-Hydroxytetradecanoyl-CoA:NAD+ oxidoreductase, EC 1.1.1.35
   H+ + NADH + 3-Oxotetradecanoyl-CoA → NAD + (S)-3-Hydroxytetradecanoyl-CoA  (cytosol)
   Genes: NOEMGP_10635 or NOEMGP_14205 or NOEMGP_15045

15. rxn07680, EC 1.1.1.35
   NAD + 3-Hydroxy-OPC8-CoA ⇌ H+ + NADH + 3-Oxo-OPC8-CoA  (cytosol)
   Genes: NOEMGP_10635 or NOEMGP_14205 or NOEMGP_15045

16. rxn07684, EC 1.1.1.35
   NAD + 3-Hydroxy-OPC6-CoA ⇌ H+ + NADH + 3-Oxo-OPC6-CoA  (cytosol)
   Genes: NOEMGP_10635 or NOEMGP_14205 or NOEMGP_15045

17. rxn07688, EC 1.1.1.35
   NAD + 3-Hydroxy-OPC4-CoA ⇌ H+ + NADH + 3-Oxo-OPC4-CoA  (cytosol)
   Genes: NOEMGP_10635 or NOEMGP_14205 or NOEMGP_15045

18. 3-hydroxy-5-methylhex-4-enoyl-CoA:NAD+ oxidoreductase, EC 1.1.1.35
   NAD + 3-Hydroxy-5-methylhex-4-enoyl-CoA ⇌ H+ + NADH + 5-Methyl-3-oxo-4-hexenoyl-CoA  (cytosol)
   Genes: NOEMGP_10635 or NOEMGP_14205 or NOEMGP_15045

19. 3-hydroxyacyl-CoA dehydrogenase (3-oxooctadecanoyl-CoA), EC 1.1.1.35
   NAD + (S)-3-Hydroxyoctadecanoyl-CoA → H+ + NADH + 3-Oxostearoyl-CoA  (cytosol)
   Genes: NOEMGP_10635 or NOEMGP_14205 or NOEMGP_15045

20. 3-Hydroxy-2-methylpropanoate:NAD+ oxidoreductase, EC 1.1.1.35
   NAD + (2R)-3-hydroxy-2-methylpropanoate ⇌ H+ + NADH + (2S)-2-methyl-3-oxopropanoate  (cytosol)
   Genes: NOEMGP_10635 or NOEMGP_14205 or NOEMGP_15045